AGORA2 Escherichia coli PA14: Histidine metabolism
Organism: Escherichia coli PA14
13 reactions and 10 genes.

- ATP + 5-Phospho-alpha-D-ribose 1-diphosphate → Diphosphate + 1-(5-Phosphoribosyl)-ATP in the cytosol. ATP phosphoribosyltransferase (EC 2.4.2.17), encoded by 1005495.3.2736_1.peg.
- H2O + 1-(5-Phosphoribosyl)-ATP → H+ + Diphosphate + 1-(5-Phosphoribosyl)-AMP in the cytosol. phosphoribosyl-ATP pyrophosphatase (EC 3.6.1.31), encoded by 1005495.3.2743_5_4.peg.
- H2O + 1-(5-Phosphoribosyl)-AMP → 1-(5-Phosphoribosyl)-5-[(5-phosphoribosylamino)methylideneamino]imidazole-4-carboxamide in the cytosol. phosphoribosyl-AMP cyclohydrolase (EC 3.5.4.19), encoded by 1005495.3.2743_5_4.peg.
- 1-(5-Phosphoribosyl)-5-[(5-phosphoribosylamino)methylideneamino]imidazole-4-carboxamide ⇌ 5-[(5-phospho-1-deoxyribulos-1-ylamino)methylideneamino]-1-(5-phosphoribosyl)imidazole-4-carboxamide in the cytosol. 1-(5-phosphoribosyl)-5-[(5-phosphoribosylamino)methylideneamino)imidazole-4-carboxamide isomerase (EC 5.3.1.16), encoded by 1005495.3.2741_6.peg.
- L-glutamine + 5-[(5-phospho-1-deoxyribulos-1-ylamino)methylideneamino]-1-(5-phosphoribosyl)imidazole-4-carboxamide → 5-Amino-1-(5-Phospho-D-ribosyl)imidazole-4-carboxamide + D-erythro-1-(Imidazol-4-yl)glycerol 3-phosphate + L-glutamate + H+ in the cytosol. Imidazole-glycerol-3-phosphate synthase (EC 2.4.2.-), encoded by 1005495.3.2740_7.peg.
- D-erythro-1-(Imidazol-4-yl)glycerol 3-phosphate → H2O + 3-(Imidazol-4-yl)-2-oxopropyl phosphate in the cytosol. imidazoleglycerol-phosphate dehydratase (EC 4.2.1.19), encoded by 1005495.3.2739_11_8.peg.
- 2-Oxoglutarate + L-Histidinol phosphate ⇌ L-glutamate + 3-(Imidazol-4-yl)-2-oxopropyl phosphate in the cytosol. Histidinol-phosphate aminotransferase (EC 2.6.1.9), encoded by 1005495.3.2738_9.peg.
- H2O + L-Histidinol phosphate → L-Histidinol + phosphate in the cytosol. histidinol-phosphatase (EC 3.1.3.15), encoded by 1005495.3.2739_11_8.peg.
- H2O + L-Histidinol + 2 NAD+ → 3 H+ + L-histidine + 2 NADH in the cytosol. histidinol dehydrogenase (EC 1.1.1.23), encoded by 1005495.3.2737_15.peg.
- L-histidine → Ammonium + Urocanate in the cytosol. Histidase (EC 4.3.1.3), encoded by ECPA14_RS30500.
- L-Histidinol + NAD+ ⇌ H+ + L-Histidinal + NADH in the cytosol. L-histidinol:NAD+ oxidoreductase, encoded by ECPA14_RS15645.
- H2O + L-Histidinal + NAD+ → 2 H+ + L-histidine + NADH in the cytosol. L-histidinal:NAD+ oxidoreductase, encoded by ECPA14_RS15645.
- H2O + Indole-3-acetamide → indole-3-acetate + Ammonium in the cytosol. iad[c] amidohydrolase (EC 3.5.1.4), encoded by ECPA14_RS02245.